Lysine biosynthesis in an organism or community that the file does not name
Subsystem of 23_shewanella_colwelliana_gca_001735525 (hariszaf/metabolic_toy_model), a genome-scale metabolic model of an organism or community that the file does not name. It holds 11 reactions and 8 genes.
The model file names no subsystems; reactions are grouped by the subsystem or pathway that their identifiers have in BiGG, VMH, KEGG or MetaCyc, so a group may be only a fragment of its pathway.

- H2O + N-Succinyl-L-2,6-diaminopimelate <-> Succinate + LL-2,6-Diaminopimelate in the cytosol. N-Succinyl-LL-2,6-diaminoheptanedioate amidohydrolase (EC 3.5.1.18), encoded by ENSB:umjWe-0i5BQcJ5V.
- LL-2,6-Diaminopimelate <-> meso-2,6-Diaminopimelate in the cytosol. LL-2,6-Diaminoheptanedioate 2-epimerase (EC 5.1.1.7), encoded by ENSB:7OroIwHrNCx-aym.
- ATP + meso-2,6-Diaminopimelate + UDP-N-acetylmuramoyl-L-alanyl-D-glutamate -> ADP + Phosphate + H+ + UDP-N-acetylmuramoyl-L-alanyl-D-gamma-glutamyl-meso-2-6-diaminopimelate in the cytosol. UDP-N-acetylmuramoyl-L-alanyl-D-glutamate:(L)-meso-2,6-diaminoheptanedioate gamma-ligase (ADP-forming) (EC 6.3.2.13), encoded by ENSB:NiFom2741D-QJmT.
- ATP + Ala-Ala + UDP-N-acetylmuramoyl-L-alanyl-D-gamma-glutamyl-meso-2-6-diaminopimelate -> ADP + Phosphate + H+ + UDP-N-acetylmuramoyl-L-alanyl-D-glutamyl-6-carboxy-L-lysyl-D-alanyl- D-alanine in the cytosol. UDP-N-acetylmuramoyl-L-alanyl-D-glutamyl-meso-2,6-diaminoheptanedioate:D-alanyl-D-alanine ligase(ADP-forming) (EC 6.3.2.10, 6.3.2.15), encoded by ENSB:hMbCh7jo_9830V6.
- H+ + meso-2,6-Diaminopimelate -> CO2 + L-Lysine in the cytosol. meso-2,6-diaminoheptanedioate carboxy-lyase (L-lysine-forming) (EC 4.1.1.20), encoded by ENSB:b1-v8KUa7Y9jYRi.
- Pyruvate + L-Aspartate4-semialdehyde <-> H2O + H+ + (2S,4S)-4-Hydroxy-2,3,4,5-tetrahydrodipicolinate in the cytosol. L-aspartate-4-semialdehyde hydro-lyase [adding pyruvate and cyclizing; (2S,4S)-4-hydroxy-2,3,4,5-tetrahydrodipicolinate-forming] (EC 4.3.3.7), encoded by ENSB:QkE-OLS6rGlo_dP.
- H2O + NADP + tetrahydrodipicolinate <-> NADPH + H+ + (2S,4S)-4-Hydroxy-2,3,4,5-tetrahydrodipicolinate in the cytosol. 2,3,4,5-tetrahydrodipicolinate:NADP+ 4-oxidoreductase, encoded by ENSB:PSa5QzHHye6hKL-.
- H2O + NAD + tetrahydrodipicolinate <-> NADH + H+ + (2S,4S)-4-Hydroxy-2,3,4,5-tetrahydrodipicolinate in the cytosol. 2,3,4,5-tetrahydrodipicolinate:NAD+ 4-oxidoreductase (EC 1.17.1.8), encoded by ENSB:PSa5QzHHye6hKL-.
- L-2-Amino-6-oxopimelate -> H2O + H+ + tetrahydrodipicolinate in the cytosol. rxn03012 (EC 3.5.99.-), no gene assigned.
- H2O + Succinyl-CoA + tetrahydrodipicolinate -> CoA + N-Succinyl-L-2-amino-6-oxopimelate in the cytosol. Succinyl-CoA:2,3,4,5-tetrahydropyridine-2,6-dicarboxylate N-succinyltransferase (EC 2.3.1.117), encoded by ENSB:8aB-HFSYI7Ayv9z.
- NADP + tetrahydrodipicolinate <-> NADPH + H+ + Dihydrodipicolinate in the cytosol. 2,3,4,5-Tetrahydrodipicolinate:NADP+ oxidoreductase (EC 1.3.1.26), encoded by ENSB:PSa5QzHHye6hKL-.

Genes: ENSB:7OroIwHrNCx-aym, ENSB:NiFom2741D-QJmT, ENSB:b1-v8KUa7Y9jYRi, ENSB:hMbCh7jo_9830V6, ENSB:8aB-HFSYI7Ayv9z, ENSB:PSa5QzHHye6hKL-, ENSB:umjWe-0i5BQcJ5V, ENSB:QkE-OLS6rGlo_dP